KBase model GCF_000523235.1: Glycerophospholipid metabolism
Organism: Nocardia nova SH22a
91 reactions and 26 genes.
The model file names no subsystems; reactions are grouped by the subsystem or pathway that their identifiers have in BiGG, VMH, KEGG or MetaCyc, so a group may be only a fragment of its pathway.

- H2O + 1-Acyl-sn-glycero-3-phosphoethanolamine hexadec-9-enoyl <-> H+ + Glycerophosphoethanolamine + hexadecenoate in the cytosol. Lysophospholipase L1 (2-acylglycerophosphoethanolamine, n-C16:1) (periplasm) (EC 3.1.1.5), encoded by NONO_RS10765 and NONO_RS15190 and NONO_RS27255 and NONO_RS25465 and NONO_RS25450 and NONO_RS32770 and NONO_RS14315.
- H2O + 2-Acyl-sn-glycero-3-phosphoethanolamine dodecanoyl <-> H+ + Glycerophosphoethanolamine + ddca in the cytosol. Lysophospholipase L2 (2-acylglycerophosphoethanolamine, n-C12:0) (EC 3.1.1.5), encoded by NONO_RS15190 and NONO_RS10765 and NONO_RS27255 and NONO_RS25465 and NONO_RS25450 and NONO_RS32770 and NONO_RS14315.
- H2O + L-2-Lysophosphatidylethanolamine <-> H+ + Glycerophosphoethanolamine + octadecenoate in the cytosol. Lysophospholipase L1 (2-acylglycerophosphoethanolamine, n-C18:1) (periplasm) (EC 3.1.1.5), encoded by NONO_RS15190 and NONO_RS10765 and NONO_RS25465 and NONO_RS27255 and NONO_RS25450 and NONO_RS32770 and NONO_RS14315.
- H2O + 2-Acyl-sn-glycero-3-phosphoethanolamine (n-C16:0) <-> H+ + Palmitate + Glycerophosphoethanolamine in the cytosol. Lysophospholipase L2 (2-acylglycerophosphoethanolamine, n-C16:0) (EC 3.1.1.5), encoded by NONO_RS15190 and NONO_RS10765 and NONO_RS25465 and NONO_RS27255 and NONO_RS25450 and NONO_RS32770 and NONO_RS14315.
- H2O + 1-hexadecanoyl-sn-glycerol 3-phosphate <-> 2 H+ + Glycerol-3-phosphate + Palmitate in the cytosol. Lysophospholipase L1 (2-acylglycerophosphotidate, n-C16:0) (periplasm) (EC 3.1.1.5), encoded by NONO_RS15190 and NONO_RS10765 and NONO_RS27255 and NONO_RS25465 and NONO_RS25450 and NONO_RS32770 and NONO_RS14315.
- H2O + 2-dodecanoyl-sn-glycerol 3-phosphate <-> 2 H+ + Glycerol-3-phosphate + ddca in the cytosol. Lysophospholipase L2 (2-acylglycerophosphotidate, n-C12:0) (EC 3.1.1.5), encoded by NONO_RS15190 and NONO_RS10765 and NONO_RS25465 and NONO_RS27255 and NONO_RS25450 and NONO_RS32770 and NONO_RS14315.
- H2O + 1-dodecanoyl-sn-glycerol 3-phosphate <-> H+ + Glycerol-3-phosphate + ddca in the cytosol. Lysophospholipase L1 (2-acylglycerophosphotidate, n-C12:0) (periplasm) (EC 3.1.1.5), encoded by NONO_RS10765 and NONO_RS15190 and NONO_RS27255 and NONO_RS25465 and NONO_RS25450 and NONO_RS32770 and NONO_RS14315.
- H2O + 2-octadec-11-enoyl-sn-glycerol 3-phosphate <-> 2 H+ + Glycerol-3-phosphate + octadecenoate in the cytosol. Lysophospholipase L2 (2-acylglycerophosphotidate, n-C18:1) (EC 3.1.1.5), encoded by NONO_RS10765 and NONO_RS15190 and NONO_RS27255 and NONO_RS25465 and NONO_RS25450 and NONO_RS32770 and NONO_RS14315.
- H2O + 1-octadec-11-enoyl-sn-glycerol 3-phosphate <-> 2 H+ + Glycerol-3-phosphate + octadecenoate in the cytosol. Lysophospholipase L1 (2-acylglycerophosphotidate, n-C18:1) (periplasm) (EC 3.1.1.5), encoded by NONO_RS10765 and NONO_RS15190 and NONO_RS27255 and NONO_RS25465 and NONO_RS25450 and NONO_RS32770 and NONO_RS14315.
- NADP + Glycerol-3-phosphate <-> NADPH + H+ + Glycerone-phosphate in the cytosol. sn-Glycerol-3-phosphate:NADP+ 2-oxidoreductase (EC 1.1.1.94), encoded by NONO_RS27960.
- NAD + Glycerol-3-phosphate <-> NADH + H+ + Glycerone-phosphate in the cytosol. sn-Glycerol-3-phosphate:NAD+ 2-oxidoreductase (EC 1.1.1.8, 1.1.1.94), encoded by NONO_RS27960.
- H+ + Glycerol-3-phosphate + Octadecanoyl-ACP -> ACP + 1-octadecanoyl-sn-glycerol 3-phosphate in the cytosol. glycerol-3-phosphate acyltransferase (C18:0) (EC 2.3.1.15), encoded by NONO_RS03375.
- H2O + 1-octadecanoyl-sn-glycerol 3-phosphate <-> H+ + Glycerol-3-phosphate + ocdca in the cytosol. Lysophospholipase L1 (2-acylglycerophosphotidate, n-C18:0) (periplasm) (EC 3.1.1.5), encoded by NONO_RS15190 and NONO_RS10765 and NONO_RS27255 and NONO_RS25465 and NONO_RS25450 and NONO_RS32770 and NONO_RS14315.
- Glycerol-3-phosphate + CDP-1,2-dihexadecanoylglycerol <-> CMP + Phosphatidylglycerophosphate dihexadecanoyl in the cytosol. Phosphatidylglycerol synthase (n-C16:0) (EC 2.7.8.5), encoded by NONO_RS37410 and NONO_RS26735 and NONO_RS15705 and NONO_RS22835.
- Glycerol-3-phosphate + CDP-1,2-dioctadec-11-enoylglycerol <-> CMP + Phosphatidylglycerophosphate dioctadec-11-enoyl in the cytosol. Phosphatidylglycerol synthase (n-C18:1) (EC 2.7.8.5), encoded by NONO_RS37410 and NONO_RS26735 and NONO_RS15705 and NONO_RS22835.
- H2O + 2-octadecanoyl-sn-glycerol 3-phosphate <-> 2 H+ + Glycerol-3-phosphate + ocdca in the cytosol. Lysophospholipase L2 (2-acylglycerophosphotidate, n-C18:0) (EC 3.1.1.5), encoded by NONO_RS15190 and NONO_RS10765 and NONO_RS25465 and NONO_RS27255 and NONO_RS25450 and NONO_RS32770 and NONO_RS14315.
- H2O + 2-hexadec-9-enoyl-sn-glycerol 3-phosphate <-> 2 H+ + Glycerol-3-phosphate + hexadecenoate in the cytosol. Lysophospholipase L2 (2-acylglycerophosphotidate, n-C16:1) (EC 3.1.1.5), encoded by NONO_RS15190 and NONO_RS10765 and NONO_RS25465 and NONO_RS27255 and NONO_RS25450 and NONO_RS32770 and NONO_RS14315.
- Glycerol-3-phosphate + Dodecanoyl-ACP -> ACP + 1-dodecanoyl-sn-glycerol 3-phosphate in the cytosol. glycerol-3-phosphate acyltransferase (C12:0) (EC 2.3.1.15), encoded by NONO_RS03375.
- H+ + Dodecanoyl-ACP + 1-dodecanoyl-sn-glycerol 3-phosphate -> ACP + 1,2-didodecanoyl-sn-glycerol 3-phosphate in the cytosol. 1-tetradecanoyl-sn-glycerol 3-phosphate O-acyltransferase (n-C12:0) (EC 2.3.1.51), encoded by NONO_RS34480 and NONO_RS32680 and NONO_RS00555 and NONO_RS09885 and NONO_RS11595 and NONO_RS03370 and NONO_RS00550.
- CTP + 1,2-didodecanoyl-sn-glycerol 3-phosphate <-> PPi + H+ + CDP-1,2-didodecanoylglycerol in the cytosol. CDP-diacylglycerol synthetase (n-C12:0) (EC 2.7.7.41), encoded by NONO_RS27555.
- L-Serine + CDP-1,2-didodecanoylglycerol -> CMP + 2 H+ + phosphatidylserine didodecanoyl in the cytosol. Phosphatidylserine syntase (n-C12:0) (EC 2.7.8.8), encoded by NONO_RS35195.
- 2 H+ + phosphatidylserine didodecanoyl <-> CO2 + phosphatidylethanolamine didodecanoyl in the cytosol. Phosphatidylserine decarboxylase (n-C12:0) (EC 4.1.1.65), encoded by NONO_RS35190.
- Glycerol-3-phosphate + CDP-1,2-didodecanoylglycerol <-> CMP + Phosphatidylglycerophosphate didodecanoyl in the cytosol. Phosphatidylglycerol synthase (n-C12:0) (EC 2.7.8.5), encoded by NONO_RS37410 and NONO_RS26735 and NONO_RS15705 and NONO_RS22835.
- Glycerol-3-phosphate + CDP-1,2-dioctadecanoylglycerol <-> CMP + Phosphatidylglycerophosphate dioctadecanoyl in the cytosol. Phosphatidylglycerol synthase (n-C18:0) (EC 2.7.8.5), encoded by NONO_RS37410 and NONO_RS26735 and NONO_RS15705 and NONO_RS22835.
- H2O + Phosphatidylglycerophosphate dioctadecanoyl -> Phosphate + H+ + Phosphatidylglycerol dioctadecanoyl in the cytosol. phosphatidylglycerol phosphate phosphatase (n-C18:0) (EC 3.1.3.27), no gene assigned.
- H2O + 2-hexadecanoyl-sn-glycerol 3-phosphate <-> 2 H+ + Glycerol-3-phosphate + Palmitate in the cytosol. Lysophospholipase L2 (2-acylglycerophosphotidate, n-C16:0) (EC 3.1.1.5), encoded by NONO_RS15190 and NONO_RS10765 and NONO_RS25465 and NONO_RS27255 and NONO_RS25450 and NONO_RS32770 and NONO_RS14315.
- Glycerol-3-phosphate + Myristoyl-ACP -> ACP + 1-tetradecanoyl-sn-glycerol 3-phosphate in the cytosol. glycerol-3-phosphate acyltransferase (C14:0) (EC 2.3.1.15), encoded by NONO_RS03375.
- H+ + Myristoyl-ACP + 1-tetradecanoyl-sn-glycerol 3-phosphate -> ACP + 1,2-ditetradecanoyl-sn-glycerol 3-phosphate in the cytosol. 1-tetradecanoyl-sn-glycerol 3-phosphate O-acyltransferase (n-C14:0) (EC 2.3.1.51), encoded by NONO_RS32680 and NONO_RS34480 and NONO_RS00555 and NONO_RS09885 and NONO_RS11595 and NONO_RS03370 and NONO_RS00550.
- CTP + 1,2-ditetradecanoyl-sn-glycerol 3-phosphate <-> PPi + H+ + CDP-1,2-ditetradecanoylglycerol in the cytosol. CDP-diacylglycerol synthetase (n-C14:0) (EC 2.7.7.41), encoded by NONO_RS27555.
- L-Serine + CDP-1,2-ditetradecanoylglycerol -> CMP + 2 H+ + phosphatidylserine ditetradecanoyl in the cytosol. Phosphatidylserine syntase (n-C14:0) (EC 2.7.8.8), encoded by NONO_RS35195.
- 2 H+ + phosphatidylserine ditetradecanoyl <-> CO2 + phosphatidylethanolamine ditetradecanoyl in the cytosol. Phosphatidylserine decarboxylase (n-C14:0) (EC 4.1.1.65), encoded by NONO_RS35190.
- Glycerol-3-phosphate + CDP-1,2-ditetradecanoylglycerol <-> CMP + Phosphatidylglycerophosphate ditetradecanoyl in the cytosol. Phosphatidylglycerol synthase (n-C14:0) (EC 2.7.8.5), encoded by NONO_RS37410 and NONO_RS26735 and NONO_RS15705 and NONO_RS22835.
- H2O + 1-tetradecanoyl-sn-glycerol 3-phosphate <-> H+ + Glycerol-3-phosphate + Myristic acid in the cytosol. Lysophospholipase L1 (2-acylglycerophosphotidate, n-C14:0) (periplasm) (EC 3.1.1.5), encoded by NONO_RS10765 and NONO_RS15190 and NONO_RS27255 and NONO_RS25465 and NONO_RS25450 and NONO_RS32770 and NONO_RS14315.
- 2 H+ + Glycerol-3-phosphate + Octadecenoyl-ACP -> ACP + 1-octadec-11-enoyl-sn-glycerol 3-phosphate in the cytosol. glycerol-3-phosphate acyltransferase (C18:1) (EC 2.3.1.15), encoded by NONO_RS03375.
- H+ + Octadecenoyl-ACP + 1-octadec-11-enoyl-sn-glycerol 3-phosphate -> ACP + 1,2-dioctadec-11-enoyl-sn-glycerol 3-phosphate in the cytosol. 1-octadec-7-enoyl-sn-glycerol 3-phosphate O-acyltransferase (n-C18:1) (EC 2.3.1.51), encoded by NONO_RS34480 and NONO_RS32680 and NONO_RS00555 and NONO_RS09885 and NONO_RS11595 and NONO_RS03370 and NONO_RS00550.
- CTP + 1,2-dioctadec-11-enoyl-sn-glycerol 3-phosphate <-> PPi + H+ + CDP-1,2-dioctadec-11-enoylglycerol in the cytosol. CDP-diacylglycerol synthetase (n-C18:1) (EC 2.7.7.41), encoded by NONO_RS27555.
- L-Serine + CDP-1,2-dioctadec-11-enoylglycerol -> CMP + 2 H+ + phosphatidylserine dioctadec-11-enoyl in the cytosol. Phosphatidylserine syntase (n-C18:1) (EC 2.7.8.8), encoded by NONO_RS35195.
- 2 H+ + phosphatidylserine dioctadec-11-enoyl <-> CO2 + phosphatidylethanolamine dioctadec-11-enoyl in the cytosol. Phosphatidylserine decarboxylase (n-C18:1) (EC 4.1.1.65), encoded by NONO_RS35190.
- Glycerol-3-phosphate + CDP-1,2-ditetradec-7-enoylglycerol <-> CMP + Phosphatidylglycerophosphate ditetradec-7-enoyl in the cytosol. Phosphatidylglycerol synthase (n-C14:1) (EC 2.7.8.5), encoded by NONO_RS37410 and NONO_RS26735 and NONO_RS15705 and NONO_RS22835.
- H2O + 2-tetradecanoyl-sn-glycerol 3-phosphate <-> 2 H+ + Glycerol-3-phosphate + Myristic acid in the cytosol. Lysophospholipase L2 (2-acylglycerophosphotidate, n-C14:0) (EC 3.1.1.5), encoded by NONO_RS10765 and NONO_RS15190 and NONO_RS27255 and NONO_RS25465 and NONO_RS25450 and NONO_RS32770 and NONO_RS14315.
- 2 H+ + Glycerol-3-phosphate + Tetradecenoyl-ACP -> ACP + 1-tetradec-7-enoyl-sn-glycerol 3-phosphate in the cytosol. glycerol-3-phosphate acyltransferase (C14:1) (EC 2.3.1.15), encoded by NONO_RS03375.
- H2O + 1-tetradec-7-enoyl-sn-glycerol 3-phosphate -> 2 H+ + Glycerol-3-phosphate + tetradecenoate in the cytosol. Lysophospholipase L1 (2-acylglycerophosphotidate, n-C14:1) (periplasm) (EC 3.1.1.5), encoded by NONO_RS10765 and NONO_RS15190 and NONO_RS27255 and NONO_RS25465 and NONO_RS25450 and NONO_RS32770 and NONO_RS14315.
- 2 H+ + Glycerol-3-phosphate + Hexadecenoyl-ACP -> ACP + 1-hexadec-9-enoyl-sn-glycerol 3-phosphate in the cytosol. glycerol-3-phosphate acyltransferase (C16:1) (EC 2.3.1.15), encoded by NONO_RS03375.
- H+ + Hexadecenoyl-ACP + 1-hexadec-9-enoyl-sn-glycerol 3-phosphate -> ACP + 1,2-dihexadec-9-enoyl-sn-glycerol 3-phosphate in the cytosol. 1-hexadec-7-enoyl-sn-glycerol 3-phosphate O-acyltransferase (n-C16:1) (EC 2.3.1.51), encoded by NONO_RS34480 and NONO_RS32680 and NONO_RS00555 and NONO_RS09885 and NONO_RS11595 and NONO_RS03370 and NONO_RS00550.
- CTP + 1,2-dihexadec-9-enoyl-sn-glycerol 3-phosphate <-> PPi + H+ + CDP-1,2-dihexadec-9-enoylglycerol in the cytosol. CDP-diacylglycerol synthetase (n-C16:1) (EC 2.7.7.41), encoded by NONO_RS27555.
- L-Serine + CDP-1,2-dihexadec-9-enoylglycerol -> CMP + 2 H+ + phosphatidylserine dihexadec-9-enoyl in the cytosol. Phosphatidylserine syntase (n-C16:1) (EC 2.7.8.8), encoded by NONO_RS35195.
- 2 H+ + phosphatidylserine dihexadec-9-enoyl <-> CO2 + phosphatidylethanolamine dihexadec-9enoyl in the cytosol. Phosphatidylserine decarboxylase (n-C16:1) (EC 4.1.1.65), encoded by NONO_RS35190.
- Glycerol-3-phosphate + CDP-1,2-dihexadec-9-enoylglycerol <-> CMP + Phosphatidylglycerophosphate dihexadec-9-enoyl in the cytosol. Phosphatidylglycerol synthase (n-C16:1) (EC 2.7.8.5), encoded by NONO_RS37410 and NONO_RS26735 and NONO_RS15705 and NONO_RS22835.
- H2O + 1-hexadec-9-enoyl-sn-glycerol 3-phosphate <-> 2 H+ + Glycerol-3-phosphate + hexadecenoate in the cytosol. Lysophospholipase L1 (2-acylglycerophosphotidate, n-C16:1) (periplasm) (EC 3.1.1.5), encoded by NONO_RS15190 and NONO_RS10765 and NONO_RS25465 and NONO_RS27255 and NONO_RS25450 and NONO_RS32770 and NONO_RS14315.
- 2 H+ + Glycerol-3-phosphate + Palmitoyl-ACP -> ACP + 1-hexadecanoyl-sn-glycerol 3-phosphate in the cytosol. glycerol-3-phosphate acyltransferase (C16:0) (EC 2.3.1.15), encoded by NONO_RS03375.
- H+ + Palmitoyl-ACP + 1-hexadecanoyl-sn-glycerol 3-phosphate -> ACP + 1,2-dihexadecanoyl-sn-glycerol 3-phosphate in the cytosol. 1-hexadecanoyl-sn-glycerol 3-phosphate O-acyltransferase (n-C16:0) (EC 2.3.1.51), encoded by NONO_RS34480 and NONO_RS32680 and NONO_RS00555 and NONO_RS09885 and NONO_RS11595 and NONO_RS03370 and NONO_RS00550.
- CTP + 1,2-dihexadecanoyl-sn-glycerol 3-phosphate <-> PPi + H+ + CDP-1,2-dihexadecanoylglycerol in the cytosol. CDP-diacylglycerol synthetase (n-C16:0) (EC 2.7.7.41), encoded by NONO_RS27555.
- L-Serine + CDP-1,2-dihexadecanoylglycerol -> CMP + 2 H+ + phosphatidylserine dihexadecanoyl in the cytosol. Phosphatidylserine syntase (n-C16:0) (EC 2.7.8.8), encoded by NONO_RS35195.
- 2 H+ + phosphatidylserine dihexadecanoyl <-> CO2 + phosphatidylethanolamine dihexadecanoyl in the cytosol. Phosphatidylserine decarboxylase (n-C16:0) (EC 4.1.1.65), encoded by NONO_RS35190.
- H2O + 1-Acyl-sn-glycero-3-phosphoglycerol hexadec-9-enoyl <-> H+ + Glycerophosphoglycerol + hexadecenoate in the cytosol. Lysophospholipase L1 (2-acylglycerophosphoglycerol, n-C16:1) (periplasm) (EC 3.1.1.5), encoded by NONO_RS15190 and NONO_RS10765 and NONO_RS25465 and NONO_RS27255 and NONO_RS25450 and NONO_RS32770 and NONO_RS14315.
- H2O + Glycerophosphoglycerol -> H+ + Glycerol-3-phosphate + Glycerol in the cytosol. Glycerophosphodiester phosphodiesterase (Glycerophosphoglycerol) (EC 3.1.4.46), encoded by NONO_RS00440.
- H2O + 2-Acyl-sn-glycero-3-phosphoglycerol dodecanoyl <-> H+ + ddca + Glycerophosphoglycerol in the cytosol. Lysophospholipase L2 (2-acylglycerophosphoglycerol, n-C12:0) (EC 3.1.1.5), encoded by NONO_RS10765 and NONO_RS15190 and NONO_RS27255 and NONO_RS25465 and NONO_RS25450 and NONO_RS32770 and NONO_RS14315.
- H2O + 1-Acyl-sn-glycero-3-phosphoethanolamine dodecanoyl <-> H+ + Glycerophosphoethanolamine + ddca in the cytosol. Lysophospholipase L1 (2-acylglycerophosphoethanolamine, n-C12:0) (periplasm) (EC 3.1.1.5), encoded by NONO_RS15190 and NONO_RS10765 and NONO_RS25465 and NONO_RS27255 and NONO_RS25450 and NONO_RS32770 and NONO_RS14315.
- H2O + 2-Acyl-sn-glycero-3-phosphoethanolamine octadec-11-enoyl <-> H+ + Glycerophosphoethanolamine + octadecenoate in the cytosol. Lysophospholipase L2 (2-acylglycerophosphoethanolamine, n-C18:1) (EC 3.1.1.5), encoded by NONO_RS15190 and NONO_RS10765 and NONO_RS27255 and NONO_RS25465 and NONO_RS25450 and NONO_RS32770 and NONO_RS14315.
- H2O + 2-Acyl-sn-glycero-3-phosphoethanolamine tetradecanoyl <-> H+ + Glycerophosphoethanolamine + Myristic acid in the cytosol. Lysophospholipase L2 (2-acylglycerophosphoethanolamine, n-C14:0) (EC 3.1.1.5), encoded by NONO_RS15190 and NONO_RS10765 and NONO_RS25465 and NONO_RS27255 and NONO_RS25450 and NONO_RS32770 and NONO_RS14315.
- H2O + 2-Acyl-sn-glycero-3-phosphoethanolamine (n-C18:0) <-> H+ + Glycerophosphoethanolamine + ocdca in the cytosol. Lysophospholipase L2 (2-acylglycerophosphoethanolamine, n-C18:0) (EC 3.1.1.5), encoded by NONO_RS10765 and NONO_RS15190 and NONO_RS27255 and NONO_RS25465 and NONO_RS25450 and NONO_RS32770 and NONO_RS14315.
- H2O + 1-Acyl-sn-glycero-3-phosphoethanolamine tetradecanoyl <-> H+ + Glycerophosphoethanolamine + Myristic acid in the cytosol. Lysophospholipase L1 (2-acylglycerophosphoethanolamine, n-C14:0) (periplasm) (EC 3.1.1.5), encoded by NONO_RS15190 and NONO_RS10765 and NONO_RS25465 and NONO_RS27255 and NONO_RS25450 and NONO_RS32770 and NONO_RS14315.
- H2O + Glycerophosphoethanolamine -> H+ + Glycerol-3-phosphate + Aminoethanol in the cytosol. sn-Glycero-3-phosphoethanolamine glycerophosphohydrolase (EC 3.1.4.2, 3.1.4.46), encoded by NONO_RS00440.
- Aminoethanol -> NH3 + Acetaldehyde in the cytosol. ethanolamine ammonia-lyase (acetaldehyde-forming) (EC 4.3.1.7), encoded by NONO_RS35110 or NONO_RS35105.
- H2O + 1-Acyl-sn-glycero-3-phosphoethanolamine hexadecanoyl <-> H+ + Palmitate + Glycerophosphoethanolamine in the cytosol. Lysophospholipase L1 (2-acylglycerophosphoethanolamine, n-C16:0) (periplasm) (EC 3.1.1.5), encoded by NONO_RS15190 and NONO_RS10765 and NONO_RS25465 and NONO_RS27255 and NONO_RS25450 and NONO_RS32770 and NONO_RS14315.
- H2O + 1-Acyl-sn-glycero-3-phosphoglycerol hexadecanoyl <-> H+ + Palmitate + Glycerophosphoglycerol in the cytosol. Lysophospholipase L1 (2-acylglycerophosphoglycerol, n-C16:0) (periplasm) (EC 3.1.1.5), encoded by NONO_RS15190 and NONO_RS10765 and NONO_RS25465 and NONO_RS27255 and NONO_RS25450 and NONO_RS32770 and NONO_RS14315.
- H2O + 2-Acyl-sn-glycero-3-phosphoglycerol hexadecanoyl <-> H+ + Palmitate + Glycerophosphoglycerol in the cytosol. Lysophospholipase L2 (2-acylglycerophosphoglycerol, n-C16:0) (EC 3.1.1.5), encoded by NONO_RS15190 and NONO_RS10765 and NONO_RS27255 and NONO_RS25465 and NONO_RS25450 and NONO_RS32770 and NONO_RS14315.
- H2O + 1-Acyl-sn-glycero-3-phosphoglycerol octadecanoyl <-> H+ + ocdca + Glycerophosphoglycerol in the cytosol. Lysophospholipase L1 (2-acylglycerophosphoglycerol, n-C18:0) (periplasm) (EC 3.1.1.5), encoded by NONO_RS15190 and NONO_RS10765 and NONO_RS25465 and NONO_RS27255 and NONO_RS25450 and NONO_RS32770 and NONO_RS14315.
- H2O + 2-Acyl-sn-glycero-3-phosphoglycerol octadecanoyl <-> H+ + ocdca + Glycerophosphoglycerol in the cytosol. Lysophospholipase L2 (2-acylglycerophosphoglycerol, n-C18:0) (EC 3.1.1.5), encoded by NONO_RS15190 and NONO_RS10765 and NONO_RS25465 and NONO_RS27255 and NONO_RS25450 and NONO_RS32770 and NONO_RS14315.
- H2O + 1-Acyl-sn-glycero-3-phosphoglycerol tetradec-7-enoyl <-> H+ + Glycerophosphoglycerol + tetradecenoate in the cytosol. Lysophospholipase L1 (2-acylglycerophosphoglycerol, n-C14:1) (periplasm) (EC 3.1.1.5), encoded by NONO_RS10765 and NONO_RS15190 and NONO_RS27255 and NONO_RS25465 and NONO_RS25450 and NONO_RS32770 and NONO_RS14315.
- H2O + 2-Acyl-sn-glycero-3-phosphoglycerol tetradecanoyl <-> H+ + Glycerophosphoglycerol + Myristic acid in the cytosol. Lysophospholipase L2 (2-acylglycerophosphoglycerol, n-C14:0) (EC 3.1.1.5), encoded by NONO_RS15190 and NONO_RS10765 and NONO_RS27255 and NONO_RS25465 and NONO_RS25450 and NONO_RS32770 and NONO_RS14315.
- H2O + 2-Acyl-sn-glycero-3-phosphoglycerol octadec-11-enoyl <-> H+ + Glycerophosphoglycerol + octadecenoate in the cytosol. Lysophospholipase L2 (2-acylglycerophosphoglycerol, n-C18:1) (EC 3.1.1.5), encoded by NONO_RS15190 and NONO_RS10765 and NONO_RS27255 and NONO_RS25465 and NONO_RS25450 and NONO_RS32770 and NONO_RS14315.
- H2O + 1-Acyl-sn-glycero-3-phosphoglycerol dodecanoyl <-> H+ + ddca + Glycerophosphoglycerol in the cytosol. Lysophospholipase L1 (2-acylglycerophosphoglycerol, n-C12:0) (periplasm) (EC 3.1.1.5), encoded by NONO_RS15190 and NONO_RS10765 and NONO_RS25465 and NONO_RS27255 and NONO_RS25450 and NONO_RS32770 and NONO_RS14315.
- H2O + 1-Acyl-sn-glycero-3-phosphoglycerol tetradecanoyl <-> H+ + Glycerophosphoglycerol + Myristic acid in the cytosol. Lysophospholipase L1 (2-acylglycerophosphoglycerol, n-C14:0) (periplasm) (EC 3.1.1.5), encoded by NONO_RS15190 and NONO_RS10765 and NONO_RS25465 and NONO_RS27255 and NONO_RS25450 and NONO_RS32770 and NONO_RS14315.
- H2O + 1-Acyl-sn-glycero-3-phosphoglycerol octadec-11-enoyl <-> H+ + Glycerophosphoglycerol + octadecenoate in the cytosol. Lysophospholipase L1 (2-acylglycerophosphoglycerol, n-C18:1) (periplasm) (EC 3.1.1.5), encoded by NONO_RS15190 and NONO_RS10765 and NONO_RS25465 and NONO_RS27255 and NONO_RS25450 and NONO_RS32770 and NONO_RS14315.
- H2O + 2-Acyl-sn-glycero-3-phosphoglycerol hexadec-9-enoyl <-> H+ + Glycerophosphoglycerol + hexadecenoate in the cytosol. Lysophospholipase L2 (2-acylglycerophosphoglycerol, n-C16:1) (EC 3.1.1.5), encoded by NONO_RS15190 and NONO_RS10765 and NONO_RS25465 and NONO_RS27255 and NONO_RS25450 and NONO_RS32770 and NONO_RS14315.
- H2O + 2-Acyl-sn-glycero-3-phosphoethanolamine hexadec-9-enoyl <-> H+ + Glycerophosphoethanolamine + hexadecenoate in the cytosol. Lysophospholipase L2 (2-acylglycerophosphoethanolamine, n-C16:1) (EC 3.1.1.5), encoded by NONO_RS15190 and NONO_RS10765 and NONO_RS25465 and NONO_RS27255 and NONO_RS25450 and NONO_RS32770 and NONO_RS14315.
- H2O + 1-Acyl-sn-glycero-3-phosphoethanolamine tetradec-7-enoyl <-> H+ + Glycerophosphoethanolamine + tetradecenoate in the cytosol. Lysophospholipase L1 (2-acylglycerophosphoethanolamine, n-C14:1) (periplasm) (EC 3.1.1.5), encoded by NONO_RS15190 and NONO_RS10765 and NONO_RS27255 and NONO_RS25465 and NONO_RS25450 and NONO_RS32770 and NONO_RS14315.
- H+ + Tetradecenoyl-ACP + 1-tetradec-7-enoyl-sn-glycerol 3-phosphate -> ACP + 1,2-ditetradec-7-enoyl-sn-glycerol 3-phosphate in the cytosol. 1-tetradec-7-enoyl-sn-glycerol 3-phosphate O-acyltransferase (n-C14:1) (EC 2.3.1.51), encoded by NONO_RS34480 and NONO_RS32680 and NONO_RS00555 and NONO_RS09885 and NONO_RS11595 and NONO_RS03370 and NONO_RS00550.
- CTP + 1,2-ditetradec-7-enoyl-sn-glycerol 3-phosphate <-> PPi + H+ + CDP-1,2-ditetradec-7-enoylglycerol in the cytosol. CDP-diacylglycerol synthetase (n-C14:1) (EC 2.7.7.41), encoded by NONO_RS27555.
- L-Serine + CDP-1,2-ditetradec-7-enoylglycerol -> CMP + 2 H+ + phosphatidylserine ditetradec-7-enoyl in the cytosol. Phosphatidylserine syntase (n-C14:1) (EC 2.7.8.8), encoded by NONO_RS35195.
- 2 H+ + phosphatidylserine ditetradec-7-enoyl <-> CO2 + phosphatidylethanolamine ditetradec-7-enoyl in the cytosol. Phosphatidylserine decarboxylase (n-C14:1) (EC 4.1.1.65), encoded by NONO_RS35190.
- 2 H+ + Octadecanoyl-ACP + 1-octadecanoyl-sn-glycerol 3-phosphate -> ACP + 1,2-dioctadecanoyl-sn-glycerol 3-phosphate in the cytosol. 1-octadecanoyl-sn-glycerol 3-phosphate O-acyltransferase (n-C18:0) (EC 2.3.1.51), encoded by NONO_RS32680 and NONO_RS34480 and NONO_RS00555 and NONO_RS09885 and NONO_RS11595 and NONO_RS03370 and NONO_RS00550.
- CTP + 1,2-dioctadecanoyl-sn-glycerol 3-phosphate <-> PPi + H+ + CDP-1,2-dioctadecanoylglycerol in the cytosol. CDP-diacylglycerol synthetase (n-C18:0) (EC 2.7.7.41), encoded by NONO_RS27555.
- L-Serine + CDP-1,2-dioctadecanoylglycerol -> CMP + 2 H+ + phosphatidylserine dioctadecanoyl in the cytosol. Phosphatidylserine syntase (n-C18:0) (EC 2.7.8.8), encoded by NONO_RS35195.
- 2 H+ + phosphatidylserine dioctadecanoyl <-> CO2 + phosphatidylethanolamine dioctadecanoyl in the cytosol. Phosphatidylserine decarboxylase (n-C18:0) (EC 4.1.1.65), encoded by NONO_RS35190.
- H2O + Glycerophosphocholine -> H+ + Glycerol-3-phosphate + Choline in the cytosol. sn-Glycero-3-phosphocholine glycerophosphohydrolase (EC 3.1.4.2, 3.1.4.46), encoded by NONO_RS00440.
- H2O + 2-Acyl-sn-glycero-3-phosphoglycerol tetradec-7-enoyl -> H+ + Glycerophosphoglycerol + tetradecenoate in the cytosol. Lysophospholipase L2 (2-acylglycerophosphoglycerol, n-C14:1) (EC 3.1.1.5), encoded by NONO_RS10765 and NONO_RS15190 and NONO_RS27255 and NONO_RS25465 and NONO_RS25450 and NONO_RS32770 and NONO_RS14315.
- H2O + 2-Acyl-sn-glycero-3-phosphoethanolamine tetradec-7-enoyl -> H+ + Glycerophosphoethanolamine + tetradecenoate in the cytosol. Lysophospholipase L2 (2-acylglycerophosphoethanolamine, n-C14:1) (EC 3.1.1.5), encoded by NONO_RS10765 and NONO_RS15190 and NONO_RS27255 and NONO_RS25465 and NONO_RS25450 and NONO_RS32770 and NONO_RS14315.
- H2O + H+ + L-2-Lysophosphatidylethanolamine -> Glycerophosphoethanolamine + ocdca in the cytosol. Lysophospholipase L1 (2-acylglycerophosphoethanolamine, n-C18:0) (periplasm) (EC 3.1.1.5), encoded by NONO_RS15190 and NONO_RS10765 and NONO_RS25465 and NONO_RS27255 and NONO_RS25450 and NONO_RS32770 and NONO_RS14315.
- H2O + 2-tetradec-7-enoyl-sn-glycerol 3-phosphate -> 2 H+ + Glycerol-3-phosphate + tetradecenoate in the cytosol. Lysophospholipase L2 (2-acylglycerophosphotidate, n-C14:1) (EC 3.1.1.5), encoded by NONO_RS10765 and NONO_RS15190 and NONO_RS27255 and NONO_RS25465 and NONO_RS25450 and NONO_RS32770 and NONO_RS14315.